De Novo Triacylglycerol Biosynthesis TG(18:1(11Z)/15:0/22:1(13Z)) (SMP0021684, PW022559)

Organism: Homo sapiens
Category: Metabolite Pathway / Metabolic

Description:
A triglyceride (TG, triacylglycerol, TAG, or triacylglyceride) is an ester derived from glycerol and three fatty acids. Triglycerides are the main constituents of body fat in humans and other animals, as well as vegetable fat. They are also present in the blood to enable the bidirectional transference of adipose fat and blood glucose from the liver, and are a major component of human skin oils. (Wikipedia) De novo biosynthesis of triglycerides is also known as the phosphatidic acid pathway, and it is mainly associated with the liver and adipose tissue. All membrane-localized enzymes are coloured dark green in the image. First, dihydroxyacetone phosphate (or glycerone phosphate) from glycolysis is used by the cytosolic enzyme glycerol-3-phosphate dehydrogenase [NAD(+)] to synthesize sn-glycerol 3-phosphate. Second, the mitochondrial outer membrane enzyme glycerol-3-phosphate acyltransferase esterifies an acyl-group to the sn-1 position of sn-glycerol 3-phosphate to form 1-acyl-sn-glycerol 3-phosphate (lysophosphatidic acid or LPA). The next three steps are localized to the endoplasmic reticulum membrane. The enzyme 1-acyl-sn-glycerol-3-phosphate acyltransferase converts LPA into phosphatidic acid (1,2-diacyl-sn-glycerol 3-phosphate) by esterifying an acyl-group to the sn-2 position of the glycerol backbone. Next, magnesium-dependent phosphatidate phosphatase catalyzes the conversion of phosphatidic acid into diacylglycerol. Last, the enzyme diacylglycerol O-acyltransferase synthesizes triacylglycerol from diacylglycerol and a fatty acyl-CoA.

Reactions and transport:
1. NADH + Dihydroxyacetone phosphate + Hydrogen Ion => NAD + Glycerol 3-phosphate; catalysed by Glycerol-3-phosphate dehydrogenase [NAD(+)], cytoplasmic (GPD1)
2. Glycerol 3-phosphate + cis-Vaccenoyl-CoA => Coenzyme A + LPA(18:1(11Z)/0:0); catalysed by Glycerol-3-phosphate acyltransferase 1, mitochondrial (GPAM)
3. Pentadecanoyl-CoA + LPA(18:1(11Z)/0:0) => Coenzyme A + PA(18:1(11Z)/15:0); catalysed by 1-acyl-sn-glycerol-3-phosphate acyltransferase alpha (AGPAT1)
4. Water + PA(18:1(11Z)/15:0) => DG(18:1(11Z)/15:0/0:0) + Phosphate; catalysed by Phosphatidate phosphatase LPIN1 (LPIN1)
5. DG(18:1(11Z)/15:0/0:0) + Erucoyl-CoA => Coenzyme A + TG(18:1(11Z)/15:0/22:1(13Z)); catalysed by Diacylglycerol O-acyltransferase 1 (DGAT1)

Linked pathways:
Glycolysis via Dihydroxyacetone phosphate

Proteins:
Glycerol-3-phosphate acyltransferase 1, mitochondrial (GPAM, Q9HCL2); Glycerol-3-phosphate dehydrogenase [NAD(+)], cytoplasmic (GPD1, P21695); 1-acyl-sn-glycerol-3-phosphate acyltransferase alpha (AGPAT1, Q99943); Diacylglycerol O-acyltransferase 1 (DGAT1, O75907); Phosphatidate phosphatase LPIN1 (LPIN1, Q14693)

Metabolites:
Coenzyme A; DG(18:1(11Z)/15:0/0:0); Dihydroxyacetone phosphate; Erucoyl-CoA; Glycerol 3-phosphate; Hydrogen Ion; LPA(18:1(11Z)/0:0); NAD; NADH; PA(18:1(11Z)/15:0); Pentadecanoyl-CoA; Phosphate; TG(18:1(11Z)/15:0/22:1(13Z)); Water; cis-Vaccenoyl-CoA

References:
PMID 18238778, PMID 21873652, PMID 16214399, PMID 8944226, PMID 24549054, PMID 7772607, PMID 14702039, PMID 17974005